574093.3 (emmamglass/Bacterial_Pathogens_GENRE_Database): Glycolysis / Gluconeogenesis
Organism: Streptococcus pneumoniae AP200
27 reactions and 40 genes.
The model file names no subsystems; reactions are grouped by the subsystem or pathway that their identifiers have in BiGG, VMH, KEGG or MetaCyc, so a group may be only a fragment of its pathway.
Gene identifiers with a prefix, such as spn:SP_1855, appear to be sequence matches in KEGG and can belong to other species.

reaction | equation | compartment | EC | gene rule | PMID
ALCOHOL-DEHYDROG-RXN | Ethanol + NAD <-> Acetaldehyde + NADH + H+ | cytosol | 1.1.1.1, 1.1.1.71 | spn:SP_1855 or std:SPPN_10495 or sne:SPN23F02730 or spd:SPD_1834 or spng:HMPREF1038_02167 | -
(S)-Lactate:NAD+ oxidoreductase | L-Lactate + NAD <-> NADH + Pyruvate + H+ | cytosol | 1.1.1.27 | spn:SP_1220 | -
ATP:pyruvate 2-O-phosphotransferase | ADP + Phosphoenolpyruvate + H+ <-> ATP + Pyruvate | cytosol | 2.7.1.40 | spv:SPH_1004 | -
pyruvate dehydrogenase E1 component alpha subunit | Pyruvate + TPP + H+ -> CO2 + 2-Hydroxyethyl-ThPP | cytosol | 1.2.4.1, 2.2.1.6, 4.1.1.1 | spn:SP_0446 or snp:SPAP_1050 or snp:SPAP_0459 or spn:SP_1163 | -
2-(alpha-Hydroxyethyl)thiamine diphosphate:lipoamide | Lipoamide + 2-Hydroxyethyl-ThPP <-> TPP + S-Acetyldihydrolipoamide | cytosol | 1.2.4.1 | snp:SPAP_1050 or spn:SP_1163 | -
DIHYDLIPACETRANS-RXN | Dihydrolipoamide + Acetyl-CoA <-> CoA + S-Acetyldihydrolipoamide | cytosol | 2.3.1.12 | sne:SPN23F10660 | -
Phosphoglucomutase | Glucose-1-phosphate <-> D-glucose-6-phosphate | cytosol | 5.4.2.2, 5.4.2.5 | snp:SPAP_1521 or salx:SALLE_v1c03860 | -
Glucose-6-Phosphate Isomerase | D-glucose-6-phosphate <-> beta-D-Glucose 6-phosphate | cytosol | 5.1.3.15, 5.3.1.9 | spd:SPD_1897 | -
Salicin 6-phosphate glucohydrolase | Salicin-6P + H2O <-> Saligenin + beta-D-Glucose 6-phosphate | cytosol | 3.2.1.86 | sof:NCTC11214_02786 or snp:SPAP_0314 or spw:SPCG_0684 or snp:SPAP_0569 or snp:SPAP_2048 | -
Arbutin 6-phosphate glucohydrolase | Arbutin-6P + H2O <-> Quinol + beta-D-Glucose 6-phosphate | cytosol | 3.2.1.86 | sof:NCTC11214_02786 or snp:SPAP_0314 or spw:SPCG_0684 or snp:SPAP_0569 or snp:SPAP_2048 | -
Glucokinase | ATP + beta-D-Glucose <-> ADP + H+ + beta-D-Glucose 6-phosphate | cytosol | 2.7.1.1, 2.7.1.2 | sui:SSUJS14_0202 or fmo:C4N19_01680 or cbe:Cbei_4565 or myl:C3E77_01360 or snm:SP70585_0727 or fva:FV113G1_02150 | -
Glucose-6-Phosphate Isomerase | beta-D-Glucose 6-phosphate <-> D-fructose-6-phosphate | cytosol | 5.3.1.9 | spd:SPD_1897 | -
Aldose 1-epimerase | D-Glucose <-> beta-D-Glucose | cytosol | 5.1.3.3 | ssv:SSU98_0443 or spn:SP_0066 | -
ATP:alpha-D-glucose 6-phosphotransferase | ATP + ALPHA-D-GLUCOSE <-> ADP + H+ + 6-O-phosphonato-alpha-D-glucopyranose | cytosol | 2.7.1.1, 2.7.1.2 | sui:SSUJS14_0202 or fmo:C4N19_01680 or cbe:Cbei_4565 or myl:C3E77_01360 or snm:SP70585_0727 or fva:FV113G1_02150 | -
RXN-6182 | 6-O-phosphonato-alpha-D-glucopyranose <-> 6-O-phosphonato-beta-D-fructofuranose | cytosol | 5.3.1.9 | spd:SPD_1897 | -
6-phosphofructokinase | ATP + 6-O-phosphonato-beta-D-fructofuranose <-> 1,6-di-O-phosphonato-beta-D-fructofuranose + ADP + H+ | cytosol | 2.7.1.11 | snp:SPAP_0925 | -
1,6-Diphosphofructose aldolase | 1,6-di-O-phosphonato-beta-D-fructofuranose <-> Glycerone-phosphate + Glyceraldehyde3-phosphate | cytosol | 4.1.2.13 | spn:SP_0605 | -
Triosephosphate Isomerase | Glyceraldehyde3-phosphate <-> Glycerone-phosphate | cytosol | 5.3.1.1 | snp:SPAP_1595 | -
D-glyceraldehyde 3-phosphate:NADP+ oxidoreductase | H2O + NADP + Glyceraldehyde3-phosphate <-> NADPH + 2 H+ + 3-Phosphoglycerate | cytosol | 1.2.1.9 | snt:SPT_1165 | -
3-PGK | 3-Phosphoglycerate + ATP <-> 1,3-Bisphospho-D-glycerate + ADP | cytosol | 2.7.2.3 | spw:SPCG_0477 or dsd:GD606_04755 | -
3-phosphoglyceraldehyde dehydrogenase | NAD + Phosphate + Glyceraldehyde3-phosphate <-> NADH + H+ + 1,3-Bisphospho-D-glycerate | cytosol | 1.2.1.12, 1.2.1.59 | snv:SPNINV200_18260 | -
2-Phospho-D-glycerate 2,3-phosphomutase | 3-Phosphoglycerate <-> 2-Phospho-D-glycerate | cytosol | 5.4.2.1, 5.4.2.11, 5.4.2.12 | spn:SP_1655 | -
14-3-2-protein | 2-Phospho-D-glycerate <-> H2O + Phosphoenolpyruvate | cytosol | 4.2.1.11 | spn:SP_1128 | -
Protein-N(pai)-phosphohistidine:sugar N(pai)-phosphotransferase | Protein N-pros-phosphohistidine + ALPHA-D-GLUCOSE <-> Protein histidine + 6-O-phosphonato-alpha-D-glucopyranose | cytosol | 2.7.1.69 | spw:SPCG_1657 | -
Protein-N(pai)-phosphohistidine:sugar N(pai)-phosphotransferase | Ursin + Protein N-pros-phosphohistidine <-> Arbutin-6P + Protein histidine | cytosol | 2.7.1.69 | cbei:LF65_00757 | -
Protein-N(pai)-phosphohistidine:sugar N(pai)-phosphotransferase | Salicin + Protein N-pros-phosphohistidine <-> Salicin-6P + Protein histidine | cytosol | 2.7.1.69 | cbei:LF65_00757 | -
Enzyme N6-(Dihydrolipoyl)Lysine:Nad+ Oxidoreductase; Dihydrolipoyl Dehydrogenase | Dihydrolipoamide-E + NAD <-> Enzyme N6-(lipoyl)lysine + NADH + H+ | cytosol | 1.8.1.4 | snp:SPAP_1053 | -